One subsystem of 1129792.0 (lanl/friendlyNets), a genome-scale metabolic model of Weissella oryzae: 7 reactions and 2 genes.
The model file names no subsystems; reactions are grouped by the subsystem or pathway that their identifiers have in BiGG, VMH, KEGG or MetaCyc, so a group may be only a fragment of its pathway.

- Acetyl-CoA + Hexanoyl-CoA ⇌ 3-Oxooctanoyl-CoA + CoA in the cytosol. Hexanoyl-CoA:acetyl-CoA C-acyltransferase (EC 2.3.1.16), encoded by GAK30363.1.
- Acetyl-CoA + Octanoyl-CoA ⇌ 3-Oxodecanoyl-CoA + CoA in the cytosol. Octanoyl-CoA:acetyl-CoA C-acyltransferase (EC 2.3.1.16), encoded by GAK30363.1 or GAK30363.1.
- Myristoyl-CoA + Acetyl-CoA ⇌ 3-Oxopalmitoyl-CoA + CoA in the cytosol. myristoyl-CoA:acetylCoA C-myristoyltransferase (EC 2.3.1.155, 2.3.1.16), encoded by GAK30363.1.
- Acetyl-CoA + Decanoyl-CoA ⇌ 3-Oxododecanoyl-CoA + CoA in the cytosol. Decanoyl-CoA:acetyl-CoA C-acyltransferase (EC 2.3.1.16), encoded by GAK30363.1 or GAK30363.1.
- (S)-Hydroxyhexanoyl-CoA + NAD ⇌ 3-Oxohexanoyl-CoA + NADH + H+ in the cytosol. (S)-Hydroxyhexanoyl-CoA:NAD+ oxidoreductase (EC 1.1.1.211, 1.1.1.35), encoded by GAK30294.1.
- Acetyl-CoA + Butyryl-CoA ⇌ CoA + 3-Oxohexanoyl-CoA in the cytosol. butanoyl-CoA:acetyl-CoA C-butanoyltransferase (EC 2.3.1.16, 2.3.1.9), encoded by GAK30363.1 or GAK30363.1.
- Acetyl-CoA + Lauroyl-CoA ⇌ 3-Oxotetradecanoyl-CoA + CoA in the cytosol. Lauroyl-CoA:acetyl-CoA C-acyltransferase (EC 2.3.1.16), encoded by GAK30363.1 or GAK30363.1.

Genes: GAK30363.1, GAK30294.1

Subsystem: Fatty acid elongation